NAD Salvage (SMP0405570)

Organism: Porphyromonas uenonis 60-3
Category: Metabolite Pathway / Metabolic
Propagated by homology from SMP0000850

Description
NAD molecules have a relatively short half-life. NAD can be degraded by enzymes, and the degraded NAD molecule can be recouped by NAD salvage cycles. NAD salvage cycles can be used for recycling degraded NAD products such as nicotinamide and nicotinamide D-ribonucleotide. NAD salvage cycles can also be used for absorption of exogenous NAD+. NAD reacts spontaneously with water resulting in the release of hydrogen ion, AMP and beta-nicotinamide D-ribonucleotide. This enzyme can either interact spontaneously with water resulting in the release of D-ribofuranose 5-phosphate, hydrogen ion and Nacinamide. On the other hand beta-nicotinamide D-ribonucleotide can also react with water through NMN amidohydrolase resulting in ammonium, and Nicotinate beta-D-ribonucleotide. Also it can interact with water spontaneously resulting in the release of phosphate resulting in a Nicotinamide riboside. Niacinamide interacts with water through a nicotinamidase resulting in a release of ammonium and nicotinic acid. Nicotinic acid interacts with water and phosphoribosyl pyrophosphate through an ATP driven nicotinate phosphoribosyltransferase resulting in the release of ADP, pyrophosphate and phosphate and nicotinate beta-D-ribonucleotide. Nicotinamide riboside interacts with an ATP driven NadR DNA-binding transcriptional repressor and NMN adenylyltransferase (Escherichia coli) resulting in a ADP, hydrogen ion and beta-nicotinamide D-ribonucleotide. The latter interacts with ATP and hydrogen ions through NadR DNA-binding transcriptional repressor and NMN adenylyltransferase resulting in pyrophosphate and NAD. Nicotinate beta-D-ribonucleotide is adenylated through the interaction with ATP and a hydrogen ion through a nicotinate-mononucleotide adenylyltransferase resulting in pyrophosphate and Nicotinic acid adenine dinucleotide. Nicotinic acid adenine dinucleotide interacts with L-glutamine and water through an ATP driven NAD synthease, NH3-dependent resulting in AMP, pyrophosphate, hydrogen ion, L-glutamic acid and NAD.